tarmodel3 (hongzhonglu/AlphaGEM): Phenylalanine metabolism
Organism: an organism or community that the file does not name
8 reactions and 24 genes.

1. aldehyde dehydrogenase (2-phenylethanol, NAD) (r_0170), EC 1.1.1.1
   H+ + NADH + phenylacetaldehyde => 2-phenylethanol + NAD  (mitochondrion)
   Genes: unknown gene
   Evidence: PMID 12499363

2. phenylpyruvate decarboxylase (r_0854), EC 4.1.1.43
   H+ + keto-phenylpyruvate => CO2 + phenylacetaldehyde  (cytosol)
   Genes: Q59MU3
   Evidence: PMID 12902239
   Note: MetaNetX ID curated (PR #220)

3. aldehyde dehydrogenase (2-phenylethanol, NAD) (r_0169), EC 1.1.1.-, 1.1.1.1, 1.1.1.284
   H+ + NADH + phenylacetaldehyde => 2-phenylethanol + NAD  (cytosol)
   Genes: A0A1D8PS45 or Q5A1B1 or A0A1D8PSF7 or A0A1D8PSE7 or A0A1D8PH67 or A0A1D8PQE3 or A0A1D8PIM0 or A0A1D8PIM0 or A0A1D8PU61 or A0A1D8PP43 or O94038 or A0A1D8PSF7 or A0A1D8PNH7
   Evidence: PMID 12702265

4. aldehyde dehydrogenase (2-phenylethanol, NADP) (r_0171), EC 1.1.1.2
   H+ + NADPH + phenylacetaldehyde => 2-phenylethanol + NADP(+)  (cytosol)
   Genes: A0A1D8PIM0 or A0A1D8PS45 or Q5A1B1 or A0A1D8PSF7 or A0A1D8PSE7 or A0A1D8PH67 or A0A1D8PQE3 or Q5AC33 or A0A1D8PSF7 or A0A1D8PNH7
   Evidence: PMID 11742541, 12423374

5. aldehyde dehydrogenase (phenylacetaldehyde, NAD) (r_0185), EC 1.2.1.3
   H2O + NAD + phenylacetaldehyde => 2 H+ + NADH + phenylacetic acid  (cytosol)
   Genes: Q59T88 or Q5AEC3 or Q5AI07 or A0A1D8PSW6 or A0A1D8PSW6 or A0A1D8PM94 or Q5AK46 or A0A1D8PGT5
   Evidence: PMID 8801420

6. 2-phenylacetamide amidohydrolase (r_4227), EC 3.5.1.4
   H2O + 2-Phenylacetamide <=> ammonium + phenylacetic acid  (cytosol)
   Genes: A0A1D8PR62 or Q5AGY1 or A0A1D8PPY3
   Note: added after new annotation (PR #142)

7. R06790 (r_4568)
   H+ + phenylacetic acid => 4-hydroxyphenyl acetate  (cytosol)
   Note: metabolites observed in metabolomics data (PR #156) | MetaNetX ID curated (PR #220)

8. D-amino-acid N-acetyltransferase HPA3 (DNT) (EC 2.3.1.36) (EC 2.3.1.48) (Histone and other protein acetyltransferase 3) (r_4340)
   acetyl-CoA + [protein]-L-lysine <=> CoA + H+ + [protein]-N(6)-acetyl-L-lysine  (cytosol)
   Genes: A0A1D8PP99
   Note: added after new annotation (PR #142)

Genes: A0A1D8PS45, Q5A1B1, A0A1D8PSF7, A0A1D8PSE7, A0A1D8PH67, A0A1D8PQE3, A0A1D8PIM0, A0A1D8PU61, A0A1D8PP43, O94038, A0A1D8PNH7, Q5AC33, Q59T88, Q5AEC3, Q5AI07, A0A1D8PSW6, A0A1D8PM94, Q5AK46, A0A1D8PGT5, Q59MU3, A0A1D8PR62, Q5AGY1, A0A1D8PPY3, A0A1D8PP99